Organism: Parabacteroides goldsteinii dnLKV18
Category: Metabolite Pathway / Metabolic
Propagated by homology from SMP0001049

Description
Phospholipids are membrane components in E. coli. The major phospholipids of E. coli are phosphatidylethanolamine, phosphatidylglycerol, and cardiolipin. All phospholipids contain sn-glycerol-3-phosphate esterified with fatty acids at the sn-1 and sn-2 positions. The reaction starts from a glycerone phosphate (dihydroxyacetone phosphate) produced in glycolysis. The glycerone phosphate is transformed into an sn-glycerol 3-phosphate (glycerol 3 phosphate) by NADPH-driven glycerol-3-phosphate dehydrogenase. sn-Glycerol 3-phosphate is transformed to a 1-acyl-sn-glycerol 3-phosphate (lysophosphatidic acid). This can be achieved by an sn-glycerol-3-phosphate acyltransferase that interacts either with a long-chain acyl-CoA or with an acyl-[acp]. The 1-acyl-sn-glycerol 3-phosphate is transformed into a 1,2-diacyl-sn-glycerol 3-phosphate (phosphatidic acid) through a 1-acylglycerol-3-phosphate O-acyltransferase. This compound is then converted into a CPD-diacylglycerol through a CTP phosphatidate cytididyltransferase. CPD-diacylglycerol can be transformed either into an L-1-phosphatidylserine or an L-1-phosphatidylglycerol-phosphate through a phosphatidylserine synthase or a phosphatidylglycerophosphate synthase, respectively. The L-1-phosphatidylserine transforms into L-1-phosphatidylethanolamine through a phosphatidylserine decarboxylase. On the other hand, L-1-phosphatidylglycerol-phosphate gets transformed into an L-1-phosphatidyl-glycerol through a phosphatidylglycerophosphatase. These 2 products combine to produce a cardiolipin and an ethanolamine. The L-1 phosphatidyl-glycerol can also interact with cardiolipin synthase resulting in a glycerol and a cardiolipin.

Pathway: Phospholipid Biosynthesis CL(14:0/16:0/14:0/18:1(9Z)) (SMP0653204)